Sterol Metabolism in Saccharomyces cerevisiae S288C
Subsystem of Results_151006_Anaerobic_0.25_iMM904_NADcorrected_1127_FTHFLm_Rintala_Anaerobic (tlawrence3/Tasmanian-Devil), a genome-scale metabolic model of Saccharomyces cerevisiae S288C. It holds 16 reactions and 15 genes.
The model file names no subsystems; reactions are grouped by the subsystem or pathway that their identifiers have in BiGG, VMH, KEGG or MetaCyc, so a group may be only a fragment of its pathway.

reaction | equation | compartment | EC | gene rule | PMID
Lanosterol synthase | S Squalene 2 3 epoxide => Lanosterol | cytosol | 5.4.99.7 | ERG7 | -
Cytochrome P450 lanosterol 14 alpha demethylase  NAD | 2 H + Lanosterol + 3 Nicotinamide adenine dinucleotide reduced + 3 O2 => 4 4 dimethylcholesta 8 14 24 trienol + Formate + 4 H2O + 3 Nicotinamide adenine dinucleotide | cytosol | - | (CYB5 and ERG11 and MCR1) or (CBR1 and CYB5 and ERG11) | -
C 14 sterol reductase | 4 4 dimethylcholesta 8 14 24 trienol + H + Nicotinamide adenine dinucleotide phosphate reduced => 4 4 dimethylzymosterol + Nicotinamide adenine dinucleotide phosphate | cytosol | - | ERG24 | -
C 4 sterol methyl oxidase  4 4 dimethylzymosterol | 4 4 dimethylzymosterol + 3 H + 3 Nicotinamide adenine dinucleotide phosphate reduced + 3 O2 => 4 Methylzymosterol intermediate 1 + 4 H2O + 3 Nicotinamide adenine dinucleotide phosphate | cytosol | - | ERG25 | -
C 3 sterol dehydrogenase  4 methylzymosterol | 4 Methylzymosterol intermediate 1 + Nicotinamide adenine dinucleotide => 4 Methylzymosterol intermediate 2 + CO2 + H + Nicotinamide adenine dinucleotide reduced | cytosol | 5.3.3.1 | ERG26 | -
C 3 sterol keto reductase  4 methylzymosterol | 4 Methylzymosterol intermediate 2 + H + Nicotinamide adenine dinucleotide phosphate reduced => 4_methylzymosterol + Nicotinamide adenine dinucleotide phosphate | cytosol | 1.1.1.270 | ERG27 | -
C 4 sterol methyl oxidase  4 methylzymosterol | 4_methylzymosterol + 3 H + 3 Nicotinamide adenine dinucleotide phosphate reduced + 3 O2 => 4 H2O + 3 Nicotinamide adenine dinucleotide phosphate + zymosterol intermediate 1 | cytosol | - | ERG25 | -
C 3 sterol dehydrogenase  zymosterol | Nicotinamide adenine dinucleotide + zymosterol intermediate 1 => CO2 + H + Nicotinamide adenine dinucleotide reduced + zymosterol intermediate 2 | cytosol | 5.3.3.1 | ERG26 | -
C 3 sterol keto reductase  zymosterol | H + Nicotinamide adenine dinucleotide phosphate reduced + zymosterol intermediate 2 => Nicotinamide adenine dinucleotide phosphate + zymosterol | cytosol | - | ERG27 | -
Cholestenol delta isomerase  lumped reaction | S Adenosyl L methionine + O2 + zymosterol => S Adenosyl L homocysteine + Ergosta 5 7 22 24 28 tetraen 3beta ol + 2 H2O + H | cytosol | 5.3.3.5 | - | -
S adenosyl methionine delta 24 sterol c methyltransferase | S Adenosyl L methionine + zymosterol => S Adenosyl L homocysteine + fecosterol + H | cytosol | 2.1.1.41 | ERG6 | -
C 8 sterol isomerase | fecosterol => episterol | cytosol | - | ERG2 | -
C 5 sterol desaturase | episterol + H + Nicotinamide adenine dinucleotide phosphate reduced + O2 => ergosta 5 7 24 28 trienol + 2 H2O + Nicotinamide adenine dinucleotide phosphate | cytosol | - | ERG3 | -
C 22 sterol desaturase  NADP | ergosta 5 7 24 28 trienol + H + Nicotinamide adenine dinucleotide phosphate reduced + O2 => Ergosta 5 7 22 24 28 tetraen 3beta ol + 2 H2O + Nicotinamide adenine dinucleotide phosphate | cytosol | - | ERG5 and NCP1 | -
C 22 sterol desaturase  NAD | ergosta 5 7 24 28 trienol + H + Nicotinamide adenine dinucleotide reduced + O2 => Ergosta 5 7 22 24 28 tetraen 3beta ol + 2 H2O + Nicotinamide adenine dinucleotide | cytosol | - | (CBR1 and CYB5 and ERG5) or (CYB5 and ERG5 and MCR1) | -
Squalene synthase | 2 Farnesyl_diphosphate + H + Nicotinamide adenine dinucleotide phosphate reduced => Nicotinamide adenine dinucleotide phosphate + 2 Diphosphate + Squalene | cytosol | 2.5.1.21 | ERG9 | -

Genes: ERG24, ERG5, NCP1, CBR1, CYB5, MCR1, ERG26, ERG27, ERG25, ERG3, ERG2, ERG11, ERG7, ERG6, ERG9